blankName (saracardoso/Metabolic_Models): Fatty acid activation (endoplasmic reticular)
Organism: Homo sapiens
55 reactions and 11 genes.

reaction | equation | compartment | EC | gene rule | PMID
MAR02942 | AMP + lauroyl-CoA + PPi <=> ATP + CoA + lauric acid | endoplasmic reticulum | 6.2.1.3 | ACSL4 or ACSBG1 or ACSL3 or ACSBG2 or SLC27A2 or ACSL1 or ACSL6 or ACSL5 or MEIKIN | -
MAR02943 | AMP + PPi + tridecanoyl-CoA <=> ATP + CoA + tridecylic acid | endoplasmic reticulum | 6.2.1.3 | ACSL4 or ACSBG1 or ACSL3 or ACSBG2 or SLC27A2 or ACSL1 or ACSL6 or ACSL5 or MEIKIN | -
MAR02944 | AMP + myristoyl-CoA + PPi <=> ATP + CoA + myristic acid | endoplasmic reticulum | 6.2.1.3 | ACSL4 or ACSBG1 or ACSL3 or ACSBG2 or SLC27A2 or ACSL1 or ACSL6 or ACSL5 or MEIKIN | -
MAR02945 | 5-tetradecenoyl-CoA + AMP + PPi <=> ATP + CoA + physeteric acid | endoplasmic reticulum | 6.2.1.3 | ACSL4 or ACSBG1 or ACSL3 or ACSBG2 or SLC27A2 or ACSL1 or ACSL6 or ACSL5 or MEIKIN | -
MAR02946 | (9E)-tetradecenoic acid + ATP + CoA <=> (9E)-tetradecenoyl-CoA + AMP + PPi | endoplasmic reticulum | 6.2.1.3 | ACSL4 or ACSBG1 or ACSL3 or ACSBG2 or SLC27A2 or ACSL1 or ACSL6 or ACSL5 or MEIKIN | -
MAR02947 | (7Z)-tetradecenoic acid + ATP + CoA <=> (7Z)-tetradecenoyl-CoA + AMP + PPi | endoplasmic reticulum | 6.2.1.3 | ACSL4 or ACSBG1 or ACSL3 or ACSBG2 or SLC27A2 or ACSL1 or ACSL6 or ACSL5 or MEIKIN | -
MAR02948 | AMP + pentadecanoyl-CoA + PPi <=> ATP + CoA + pentadecylic acid | endoplasmic reticulum | 6.2.1.3 | ACSL4 or ACSBG1 or ACSL3 or ACSBG2 or SLC27A2 or ACSL1 or ACSL6 or ACSL5 or MEIKIN | -
MAR02949 | AMP + palmitoyl-CoA + PPi <=> ATP + CoA + palmitate | endoplasmic reticulum | 6.2.1.3 | ACSL4 or ACSBG1 or ACSL3 or ACSBG2 or SLC27A2 or ACSL1 or ACSL6 or ACSL5 or MEIKIN | 8584017, 10548543, 17379924, 17681178, 10548543
MAR02951 | 7-hexadecenoyl-CoA + AMP + PPi <=> 7-palmitoleic acid + ATP + CoA | endoplasmic reticulum | 6.2.1.3 | ACSL4 or ACSBG1 or ACSL3 or ACSBG2 or SLC27A2 or ACSL1 or ACSL6 or ACSL5 or MEIKIN | -
MAR02952 | AMP + palmitoleoyl-CoA + PPi <=> ATP + CoA + palmitolate | endoplasmic reticulum | 6.2.1.3 | ACSL4 or ACSBG1 or ACSL3 or ACSBG2 or SLC27A2 or ACSL1 or ACSL6 or ACSL5 or MEIKIN | 8584017, 9784915, 10479480
MAR02954 | AMP + heptadecanoyl-CoA + PPi <=> ATP + CoA + margaric acid | endoplasmic reticulum | 6.2.1.3 | ACSL4 or ACSBG1 or ACSL3 or ACSBG2 or SLC27A2 or ACSL1 or ACSL6 or ACSL5 or MEIKIN | -
MAR02955 | (10Z)-heptadecenoic acid + ATP + CoA <=> (10Z)-heptadecenoyl-CoA + AMP + PPi | endoplasmic reticulum | 6.2.1.3 | ACSL4 or ACSBG1 or ACSL3 or ACSBG2 or SLC27A2 or ACSL1 or ACSL6 or ACSL5 or MEIKIN | -
MAR02956 | 9-heptadecenoyl-CoA + AMP + PPi <=> 9-heptadecylenic acid + ATP + CoA | endoplasmic reticulum | 6.2.1.3 | ACSL4 or ACSBG1 or ACSL3 or ACSBG2 or SLC27A2 or ACSL1 or ACSL6 or ACSL5 or MEIKIN | -
MAR02957 | AMP + PPi + stearoyl-CoA <=> ATP + CoA + stearate | endoplasmic reticulum | 6.2.1.3 | ACSL4 or ACSBG1 or ACOT2 or ACSL3 or ACSBG2 or SLC27A2 or ACSL1 or ACSL6 or ACOT4 or ACSL5 or MEIKIN | 8584017
MAR02959 | ATP + CoA + oleate => AMP + oleoyl-CoA + PPi | endoplasmic reticulum | 6.2.1.3 | ACSL4 or ACSBG1 or ACSL3 or ACSBG2 or SLC27A2 or ACSL1 or ACSL6 or ACSL5 or MEIKIN | 8584017 Closed in the default model.
MAR02961 | (9E)-octadecenoyl-CoA + AMP + PPi <=> ATP + CoA + elaidate | endoplasmic reticulum | 6.2.1.3 | ACSL4 or ACSBG1 or ACSL3 or ACSBG2 or SLC27A2 or ACSL1 or ACSL6 or ACSL5 or MEIKIN | -
MAR02962 | (13Z)-octadecenoic acid + ATP + CoA <=> (13Z)-octadecenoyl-CoA + AMP + PPi | endoplasmic reticulum | 6.2.1.3 | ACSL4 or ACSBG1 or ACSL3 or ACSBG2 or SLC27A2 or ACSL1 or ACSL6 or ACSL5 or MEIKIN | -
MAR02963 | AMP + cis-vaccenoyl-CoA + PPi <=> ATP + cis-vaccenic acid + CoA | endoplasmic reticulum | 6.2.1.3 | ACSL4 or ACSBG1 or ACSL3 or ACSBG2 or SLC27A2 or ACSL1 or ACSL6 or ACSL5 or MEIKIN | -
MAR02964 | (6Z,9Z)-octadecadienoic acid + ATP + CoA <=> (6Z,9Z)-octadecadienoyl-CoA + AMP + PPi | endoplasmic reticulum | 6.2.1.3 | ACSL4 or ACSBG1 or ACSL3 or ACSBG2 or SLC27A2 or ACSL1 or ACSL6 or ACSL5 or MEIKIN | -
MAR02965 | AMP + nonadecanoyl-CoA + PPi <=> ATP + CoA + nonadecylic acid | endoplasmic reticulum | 6.2.1.3 | ACSL4 or ACSBG1 or ACSL3 or ACSBG2 or SLC27A2 or ACSL1 or ACSL6 or ACSL5 or MEIKIN | -
MAR02966 | AMP + eicosanoyl-CoA + PPi <=> ATP + CoA + eicosanoate | endoplasmic reticulum | 6.2.1.3 | ACSL4 or ACSBG1 or ACSL3 or ACSBG2 or SLC27A2 or ACSL1 or ACSL6 or ACSL5 or MEIKIN | -
MAR02967 | (11Z)-eicosenoyl-CoA + AMP + PPi <=> ATP + cis-gondoic acid + CoA | endoplasmic reticulum | 6.2.1.3 | ACSL4 or ACSBG1 or ACSL3 or ACSBG2 or SLC27A2 or ACSL1 or ACSL6 or ACSL5 or MEIKIN | -
MAR02968 | (13Z)-eicosenoic acid + ATP + CoA <=> (13Z)-eicosenoyl-CoA + AMP + PPi | endoplasmic reticulum | 6.2.1.3 | ACSL4 or ACSBG1 or ACSL3 or ACSBG2 or SLC27A2 or ACSL1 or ACSL6 or ACSL5 or MEIKIN | -
MAR02969 | 9-eicosenoic acid + ATP + CoA <=> 9-eicosenoyl-CoA + AMP + PPi | endoplasmic reticulum | 6.2.1.3 | ACSL4 or ACSBG1 or ACSL3 or ACSBG2 or SLC27A2 or ACSL1 or ACSL6 or ACSL5 or MEIKIN | -
MAR02970 | (8Z,11Z)-eicosadienoyl-CoA + AMP + PPi <=> 8,11-eicosadienoic acid + ATP + CoA | endoplasmic reticulum | 6.2.1.3 | ACSL4 or ACSBG1 or ACSL3 or ACSBG2 or SLC27A2 or ACSL1 or ACSL6 or ACSL5 or MEIKIN | -
MAR02971 | (5Z,8Z,11Z)-eicosatrienoyl-CoA + AMP + PPi <=> ATP + CoA + mead acid | endoplasmic reticulum | 6.2.1.3 | ACSL4 or ACSBG1 or ACSL3 or ACSBG2 or SLC27A2 or ACSL1 or ACSL6 or ACSL5 or MEIKIN | -
MAR02972 | AMP + heneicosanoyl-CoA + PPi <=> ATP + CoA + henicosanoic acid | endoplasmic reticulum | 6.2.1.3 | ACSL4 or ACSBG1 or ACSL3 or ACSBG2 or SLC27A2 or ACSL1 or ACSL6 or ACSL5 or MEIKIN | -
MAR02973 | AMP + docosanoyl-CoA + PPi => ATP + behenic acid + CoA | endoplasmic reticulum | 6.2.1.3 | ACSL4 or ACSBG1 or ACSL3 or ACSBG2 or SLC27A2 or ACSL1 or ACSL6 or ACSL5 or MEIKIN | - Closed in the default model.
MAR02974 | (13Z)-docosenoyl-CoA + AMP + PPi <=> ATP + cis-erucic acid + CoA | endoplasmic reticulum | 6.2.1.3 | ACSL4 or ACSBG1 or ACSL3 or ACSBG2 or SLC27A2 or ACSL1 or ACSL6 or ACSL5 or MEIKIN | -
MAR02975 | (11Z)-docosenoyl-CoA + AMP + PPi <=> ATP + cis-cetoleic acid + CoA | endoplasmic reticulum | 6.2.1.3 | ACSL4 or ACSBG1 or ACSL3 or ACSBG2 or SLC27A2 or ACSL1 or ACSL6 or ACSL5 or MEIKIN | -
MAR02976 | AMP + PPi + tricosanoyl-CoA <=> ATP + CoA + tricosanoic acid | endoplasmic reticulum | 6.2.1.3 | ACSL4 or ACSBG1 or ACSL3 or ACSBG2 or SLC27A2 or ACSL1 or ACSL6 or ACSL5 or MEIKIN | -
MAR02977 | AMP + PPi + tetracosanoyl-CoA <=> ATP + CoA + lignocerate | endoplasmic reticulum | 6.2.1.3 | ACSL4 or ACSBG1 or ACSL3 or ACSBG2 or SLC27A2 or ACSL1 or ACSL6 or ACSL5 or MEIKIN | -
MAR02978 | (15Z)-tetracosenoyl-CoA + AMP + PPi <=> ATP + CoA + nervonic acid | endoplasmic reticulum | 6.2.1.3 | ACSL4 or ACSBG1 or ACSL3 or ACSBG2 or SLC27A2 or ACSL1 or ACSL6 or ACSL5 or MEIKIN | -
MAR02979 | AMP + hexacosanoyl-CoA + PPi <=> ATP + cerotic acid + CoA | endoplasmic reticulum | 6.2.1.3 | ACSL4 or ACSBG1 or ACSL3 or ACSBG2 or SLC27A2 or ACSL1 or ACSL6 or ACSL5 or MEIKIN | -
MAR02980 | AMP + hexacosenoyl-CoA + PPi <=> ATP + CoA + ximenic acid | endoplasmic reticulum | 6.2.1.3 | ACSL4 or ACSBG1 or ACSL3 or ACSBG2 or SLC27A2 or ACSL1 or ACSL6 or ACSL5 or MEIKIN | -
MAR02981 | AMP + linolenoyl-CoA + PPi <=> ATP + CoA + linolenate | endoplasmic reticulum | 6.2.1.3 | ACSL4 or ACSBG1 or ACSL3 or ACSBG2 or SLC27A2 or ACSL1 or ACSL6 or ACSL5 or MEIKIN | -
MAR02982 | (6Z,9Z,12Z,15Z)-octadecatetraenoyl-CoA + AMP + PPi => ATP + CoA + stearidonic acid | endoplasmic reticulum | 6.2.1.3 | ACSL4 or ACSBG1 or ACSL3 or ACSBG2 or SLC27A2 or ACSL1 or ACSL6 or ACSL5 or MEIKIN | - Closed in the default model.
MAR02983 | (8Z,11Z,14Z,17Z)-eicosatetraenoyl-CoA + AMP + PPi <=> ATP + CoA + omega-3-arachidonic acid | endoplasmic reticulum | 6.2.1.3 | ACSL4 or ACSBG1 or ACSL3 or ACSBG2 or SLC27A2 or ACSL1 or ACSL6 or ACSL5 or MEIKIN | -
MAR02984 | (5Z,8Z,11Z,14Z,17Z)-eicosapentaenoyl-CoA + AMP + PPi => ATP + CoA + EPA | endoplasmic reticulum | 6.2.1.3 | ACSL4 or ACSBG1 or ACSL3 or ACSBG2 or SLC27A2 or ACSL1 or ACSL6 or ACSL5 or MEIKIN | 10479480, 9784915, 10479480, 9784915 Closed in the default model.
MAR02985 | (7Z,10Z,13Z,16Z,19Z)-docosapentaenoyl-CoA + AMP + PPi <=> ATP + CoA + DPA | endoplasmic reticulum | 6.2.1.3 | ACSL4 or ACSBG1 or ACSL3 or ACSBG2 or SLC27A2 or ACSL1 or ACSL6 or ACSL5 or MEIKIN | -
MAR02986 | (9Z,12Z,15Z,18Z,21Z)-TPA + ATP + CoA <=> (9Z,12Z,15Z,18Z,21Z)-tetracosapentaenoyl-CoA + AMP + PPi | endoplasmic reticulum | 6.2.1.3 | ACSL4 or ACSBG1 or ACSL3 or ACSBG2 or SLC27A2 or ACSL1 or ACSL6 or ACSL5 or MEIKIN | -
MAR02987 | (6Z,9Z,12Z,15Z,18Z,21Z)-THA + ATP + CoA <=> (6Z,9Z,12Z,15Z,18Z,21Z)-tetracosahexaenoyl-CoA + AMP + PPi | endoplasmic reticulum | 6.2.1.3 | ACSL4 or ACSBG1 or ACSL3 or ACSBG2 or SLC27A2 or ACSL1 or ACSL6 or ACSL5 or MEIKIN | 9784915, 9784915
MAR02988 | (4Z,7Z,10Z,13Z,16Z,19Z)-docosahexaenoyl-CoA + AMP + PPi <=> ATP + CoA + DHA | endoplasmic reticulum | 6.2.1.3 | ACSL4 or ACSBG1 or ACSL3 or ACSBG2 or SLC27A2 or ACSL1 or ACSL6 or ACSL5 or MEIKIN | -
MAR02989 | (11Z,14Z,17Z)-eicosatrienoic acid + ATP + CoA <=> (11Z,14Z,17Z)-eicosatrienoyl-CoA + AMP + PPi | endoplasmic reticulum | 6.2.1.3 | ACSL4 or ACSBG1 or ACSL3 or ACSBG2 or SLC27A2 or ACSL1 or ACSL6 or ACSL5 or MEIKIN | -
MAR02990 | 13,16,19-docosatrienoic acid + ATP + CoA <=> 13,16,19-docosatrienoyl-CoA + AMP + PPi | endoplasmic reticulum | 6.2.1.3 | ACSL4 or ACSBG1 or ACSL3 or ACSBG2 or SLC27A2 or ACSL1 or ACSL6 or ACSL5 or MEIKIN | -
MAR02991 | AMP + linoleoyl-CoA + PPi => ATP + CoA + linoleate | endoplasmic reticulum | 6.2.1.3 | ACSL4 or ACSBG1 or ACSL3 or ACSBG2 or SLC27A2 or ACSL1 or ACSL6 or ACSL5 or MEIKIN | 8584017 Closed in the default model.
MAR02992 | AMP + gamma-linolenoyl-CoA + PPi <=> ATP + CoA + gamma-linolenate | endoplasmic reticulum | 6.2.1.3 | ACSL4 or ACSBG1 or ACSL3 or ACSBG2 or SLC27A2 or ACSL1 or ACSL6 or ACSL5 or MEIKIN | 8584017
MAR02994 | AMP + dihomo-gamma-linolenoyl-CoA + PPi => ATP + CoA + dihomo-gamma-linolenate | endoplasmic reticulum | 6.2.1.3 | ACSL4 or ACSBG1 or ACSL3 or ACSBG2 or SLC27A2 or ACSL1 or ACSL6 or ACSL5 or MEIKIN | - Closed in the default model.
MAR02996 | AMP + arachidonyl-CoA + PPi => arachidonate + ATP + CoA | endoplasmic reticulum | 6.2.1.3 | ACSL4 or ACSBG1 or ACSL3 or ACSBG2 or SLC27A2 or ACSL1 or ACSL6 or ACSL5 or MEIKIN | 8584017, 12525535, 11889465 Closed in the default model.
MAR02998 | (7Z,10Z,13Z,16Z)-docosatetraenoyl-CoA + AMP + PPi <=> adrenic acid + ATP + CoA | endoplasmic reticulum | 6.2.1.3 | ACSL4 or ACSBG1 or ACSL3 or ACSBG2 or SLC27A2 or ACSL1 or ACSL6 or ACSL5 or MEIKIN | -
MAR02999 | (9Z,12Z,15Z,18Z)-TTA + ATP + CoA <=> (9Z,12Z,15Z,18Z)-tetracosatetraenoyl-CoA + AMP + PPi | endoplasmic reticulum | 6.2.1.3 | ACSL4 or ACSBG1 or ACSL3 or ACSBG2 or SLC27A2 or ACSL1 or ACSL6 or ACSL5 or MEIKIN | -
MAR03000 | (6Z,9Z,12Z,15Z,18Z)-TPA + ATP + CoA <=> (6Z,9Z,12Z,15Z,18Z)-tetracosapentaenoyl-CoA + AMP + PPi | endoplasmic reticulum | 6.2.1.3 | ACSL4 or ACSBG1 or ACSL3 or ACSBG2 or SLC27A2 or ACSL1 or ACSL6 or ACSL5 or MEIKIN | 10479480, 9784915, 10479480, 9784915
MAR03001 | (4Z,7Z,10Z,13Z,16Z)-DPA + ATP + CoA <=> (4Z,7Z,10Z,13Z,16Z)-docosapentaenoyl-CoA + AMP + PPi | endoplasmic reticulum | 6.2.1.3 | ACSL4 or ACSBG1 or ACSL3 or ACSBG2 or SLC27A2 or ACSL1 or ACSL6 or ACSL5 or MEIKIN | -
MAR03002 | (11Z,14Z)-eicosadienoic acid + ATP + CoA <=> (11Z,14Z)-eicosadienoyl-CoA + AMP + PPi | endoplasmic reticulum | 6.2.1.3 | ACSL4 or ACSBG1 or ACSL3 or ACSBG2 or SLC27A2 or ACSL1 or ACSL6 or ACSL5 or MEIKIN | -
MAR03003 | (13Z,16Z)-docosadienoic acid + ATP + CoA <=> (13Z,16Z)-docosadienoyl-CoA + AMP + PPi | endoplasmic reticulum | 6.2.1.3 | ACSL4 or ACSBG1 or ACSL3 or ACSBG2 or SLC27A2 or ACSL1 or ACSL6 or ACSL5 or MEIKIN | -